Purine and Pyrimidine Biosynthesis in an organism or community that the file does not name
Subsystem of iAF1260_mutant_delta_f6p_c (SergioPachonDotor/OptKnock-Threonine_Prod), a genome-scale metabolic model of an organism or community that the file does not name. It holds 24 reactions.
The model file names no subsystems; reactions are grouped by the subsystem or pathway that their identifiers have in BiGG, VMH, KEGG or MetaCyc, so a group may be only a fragment of its pathway.

- 5-amino-1-(5-phospho-D-ribosyl)imidazole-4-carboxylate <-> 5-phosphoribosyl-5-carboxyaminoimidazole in the cytosol. Phosphoribosylaminoimidazole carboxylase (mutase rxn) (EC 5.4.99.18), no gene assigned.
- L-Aspartate + Carbamoyl phosphate -> N-Carbamoyl-L-aspartate + H+ + Phosphate in the cytosol. Aspartate carbamoyltransferase (EC 2.1.3.2), no gene assigned.
- (S)-Dihydroorotate + H2O <-> N-Carbamoyl-L-aspartate + H+ in the cytosol. Dihydroorotase (EC 3.5.2.3), no gene assigned.
- ATP + L-Glutamine + H2O + UTP -> ADP + CTP + L-Glutamate + 2 H+ + Phosphate in the cytosol. CTP synthase (glutamine) (EC 6.3.4.2), no gene assigned.
- (S)-Dihydroorotate + Ubiquinone-8 -> Orotate + Ubiquinol-8 in the cytosol. Dihydoorotic acid dehydrogenase (quinone8), no gene assigned.
- Orotidine 5'-phosphate + Diphosphate <-> Orotate + 5-Phospho-alpha-D-ribose 1-diphosphate in the cytosol. Orotate phosphoribosyltransferase (EC 2.4.2.10), no gene assigned.
- L-Glutamine + H2O + 5-Phospho-alpha-D-ribose 1-diphosphate -> L-Glutamate + Diphosphate + 5-Phospho-beta-D-ribosylamine in the cytosol. Glutamine phosphoribosyldiphosphate amidotransferase (EC 2.4.2.14), no gene assigned.
- ATP + Glycine + 5-Phospho-beta-D-ribosylamine <-> ADP + N1-(5-Phospho-D-ribosyl)glycinamide + H+ + Phosphate in the cytosol. Phosphoribosylglycinamide synthase (EC 6.3.4.13), no gene assigned.
- 10-Formyltetrahydrofolate + N1-(5-Phospho-D-ribosyl)glycinamide <-> N2-Formyl-N1-(5-phospho-D-ribosyl)glycinamide + H+ + 5,6,7,8-Tetrahydrofolate in the cytosol. Phosphoribosylglycinamide formyltransferase (EC 2.1.2.2), no gene assigned.
- ATP + N2-Formyl-N1-(5-phospho-D-ribosyl)glycinamide + L-Glutamine + H2O -> ADP + 2-(Formamido)-N1-(5-phospho-D-ribosyl)acetamidine + L-Glutamate + H+ + Phosphate in the cytosol. Phosphoribosylformylglycinamidine synthase (EC 6.3.5.3), no gene assigned.
- ATP + 2-(Formamido)-N1-(5-phospho-D-ribosyl)acetamidine -> ADP + 5-amino-1-(5-phospho-D-ribosyl)imidazole + 2 H+ + Phosphate in the cytosol. Phosphoribosylaminoimidazole synthase (EC 6.3.3.1), no gene assigned.
- 5-amino-1-(5-phospho-D-ribosyl)imidazole + ATP + Bicarbonate -> 5-phosphoribosyl-5-carboxyaminoimidazole + ADP + H+ + Phosphate in the cytosol. Phosphoribosylaminoimidazole carboxylase (EC 6.3.4.18), no gene assigned.
- 10-Formyltetrahydrofolate + 5-Amino-1-(5-Phospho-D-ribosyl)imidazole-4-carboxamide <-> 5-Formamido-1-(5-phospho-D-ribosyl)imidazole-4-carboxamide + 5,6,7,8-Tetrahydrofolate in the cytosol. Phosphoribosylaminoimidazolecarboxamide formyltransferase (EC 2.1.2.3), no gene assigned.
- H2O + IMP <-> 5-Formamido-1-(5-phospho-D-ribosyl)imidazole-4-carboxamide in the cytosol. IMP cyclohydrolase (EC 2.1.2.3, 3.5.4.10), no gene assigned.
- ATP + Formate + N1-(5-Phospho-D-ribosyl)glycinamide -> ADP + N2-Formyl-N1-(5-phospho-D-ribosyl)glycinamide + H+ + Phosphate in the cytosol. GAR transformylase-T (EC 2.1.2, 2.1.2.-), no gene assigned.
- (S)-Dihydroorotate + Menaquinone 8 -> Menaquinol 8 + Orotate in the cytosol. Dihydroorotic acid (menaquinone-8), no gene assigned.
- H+ + Orotidine 5'-phosphate -> CO2 + UMP in the cytosol. Orotidine-5'-phosphate decarboxylase (EC 4.1.1.23), no gene assigned.
- 5-amino-1-(5-phospho-D-ribosyl)imidazole-4-carboxylate + L-Aspartate + ATP -> (S)-2-[5-Amino-1-(5-phospho-D-ribosyl)imidazole-4-carboxamido]succinate + ADP + H+ + Phosphate in the cytosol. Phosphoribosylaminoimidazolesuccinocarboxamide synthase (EC 6.3.2.6), no gene assigned.
- (S)-2-[5-Amino-1-(5-phospho-D-ribosyl)imidazole-4-carboxamido]succinate <-> 5-Amino-1-(5-Phospho-D-ribosyl)imidazole-4-carboxamide + Fumarate in the cytosol. Adenylosuccinate lyase (EC 4.3.2.2), no gene assigned.
- N6-(1,2-Dicarboxyethyl)-AMP <-> AMP + Fumarate in the cytosol. Adenylsuccinate lyase (EC 4.3.2.2), no gene assigned.
- L-Aspartate + GTP + IMP -> N6-(1,2-Dicarboxyethyl)-AMP + GDP + 2 H+ + Phosphate in the cytosol. Adenylosuccinate synthase (EC 6.3.4.4), no gene assigned.
- GMP + 2 H+ + NADPH -> IMP + NADP+ + Ammonium in the cytosol. GMP reductase (EC 1.7.1.7), no gene assigned.
- H2O + IMP + NAD+ -> H+ + NADH + Xanthosine 5'-phosphate in the cytosol. IMP dehydrogenase (EC 1.1.1.205), no gene assigned.
- ATP + L-Glutamine + H2O + Xanthosine 5'-phosphate -> AMP + L-Glutamate + GMP + 2 H+ + Diphosphate in the cytosol. GMP synthase (EC 6.3.5.2), no gene assigned.